Ether lipid metabolism - Helicobacter pylori Shi417
KEGG pathway hhr00565
Organism: Helicobacter pylori Shi417 (Prokaryotes > Bacteria > Campylobacterota > Helicobacter)
Derived from the reference map by orthology, which does not show that the pathway is active here.
Class: Metabolism > Lipid metabolism

## Reactions
O-1-Alk-1-enyl-2-acyl-sn-glycero-3-phosphoethanolamine => 1-(1-Alkenyl)-sn-glycero-3-phosphoethanolamine. O-1-Alk-1-enyl-2-acyl-sn-glycero-3-phosphoethanolamine + H2O <=> 1-(1-Alkenyl)-sn-glycero-3-phosphoethanolamine + Carboxylate (R07379, EC 3.1.1.4). Catalysed by phospholipase A1/A2: HPSH417_02380.
1-Radyl-2-acyl-sn-glycero-3-phosphocholine => 1-Organyl-2-lyso-sn-glycero-3-phosphocholine. 1-Radyl-2-acyl-sn-glycero-3-phosphocholine + H2O <=> 1-Organyl-2-lyso-sn-glycero-3-phosphocholine + Carboxylate (R07387, EC 3.1.1.4). Catalysed by phospholipase A1/A2: HPSH417_02380.
